Chlorocyclohexane and chlorobenzene degradation in Lacticaseibacillus casei
Subsystem of Lactobacillus casei strain P3 (Tjmoutinho/Lactobacillus), a genome-scale metabolic model of Lacticaseibacillus casei. It holds 4 reactions and 1 gene.
The model file names no subsystems; reactions are grouped by the subsystem or pathway that their identifiers have in BiGG, VMH, KEGG or MetaCyc, so a group may be only a fragment of its pathway.

reaction | equation | compartment | EC | gene rule | PMID
2-Chloro-2,5-dihydro-5-oxofuran-2-acetate lyase (decyclizing) | 2-Chloro-5-oxo-2,5-dihydrofuran-2-acetate ⇌ H+ + 3-Chloro-cis,cis-muconate | cytosol | 5.5.1.7 | 1582__SBML_DOThSBML_DOT__peg_._2411 | -
2-chloro-2,5-dihydro-5-oxofuran-2-acetate lyase (decyclizing) | 2-Chloro-cis,cis-muconate ⇌ Cl- + trans-4-Carboxymethylenebut-2-en-4-olide | cytosol | 5.5.1.7 | 1582__SBML_DOThSBML_DOT__peg_._2411 | -
rxn03693 | Cl- + trans-2-Chlorodienelactone ⇌ 2,5-Dichloro-cis,cis-muconate | cytosol | 5.5.1.7 | 1582__SBML_DOThSBML_DOT__peg_._2411 | -
2-chloro-2,5-dihydro-5-oxofuran-2-acetate lyase | 2,3,5-Trichloro-cis,cis-muconate ⇌ Cl- + 2,5-Dichloro-carboxymethylenebut-2-en-4-olide | cytosol | 5.5.1.7 | 1582__SBML_DOThSBML_DOT__peg_._2411 | -